One subsystem of 65058.66 (emmamglass/PATHGENN), a genome-scale metabolic model of Corynebacterium ulcerans: 11 reactions and 15 genes.
The model file names no subsystems; reactions are grouped by the subsystem or pathway that their identifiers have in BiGG, VMH, KEGG or MetaCyc, so a group may be only a fragment of its pathway.
The model names genes by KEGG entries, such as dat:HRM2_08670. These are probably homologs, not this organism's own genes.

1. Protein-N(pai)-phosphohistidine:sugar N(pai)-phosphotransferase, EC 2.7.1.69
   D-Mannitol + Protein N-pros-phosphohistidine <-> Protein histidine + 1-O-phosphonato-D-mannitol  (cytosol)
   Genes: dat:HRM2_08670

2. Protein-N(pai)-phosphohistidine:sugar N(pai)-phosphotransferase, EC 2.7.1.69
   D-Fructose + Protein N-pros-phosphohistidine <-> D-fructose-1-phosphate + Protein histidine  (cytosol)
   Genes: cun:Cul210932_1509 or cun:Cul210932_1412

3. Fructose-1-Phosphate Kinase, EC 2.7.1.56
   ATP + D-fructose-1-phosphate <-> ADP + H+ + D-fructose-1,6-bisphosphate  (cytosol)
   Genes: cun:Cul210932_1411

4. D-Fructose 1-phosphate D-glyceraldehyde-3-phosphate-lyase, EC 4.1.2.13
   D-fructose-1-phosphate <-> D-Glyceraldehyde + Glycerone-phosphate  (cytosol)
   Genes: cul:CULC22_02095

5. Protein-N(pai)-phosphohistidine:sugar N(pai)-phosphotransferase, EC 2.7.1.69
   beta-D-Mannose + Protein N-pros-phosphohistidine <-> D-mannose-6-phosphate + Protein histidine  (cytosol)
   Genes: lzh:D1B17_12095

6. D-mannose-6-phosphate aldose-ketose-isomerase, EC 5.3.1.8
   D-mannose-6-phosphate <-> 6-O-phosphonato-beta-D-fructofuranose  (cytosol)
   Genes: cun:Cul210932_0590 or ace:Acel_0467

7. Diphosphate:Beta-D-Fructose-6-Phosphate 1-Phosphotransferase, EC 2.7.1.90
   PPi + 6-O-phosphonato-beta-D-fructofuranose <-> Phosphate + H+ + 1,6-di-O-phosphonato-beta-D-fructofuranose  (cytosol)
   Genes: cuc:CULC809_00926

8. D-Mannose 6-phosphate 1,6-phosphomutase, EC 5.4.2.8
   D-Mannose1-phosphate <-> D-mannose-6-phosphate  (cytosol)
   Genes: cuc:CULC809_00559 or cun:Cul210932_0544 or cun:Cul210932_0228

9. Mannose-1-Phosphate Guanylyltransferase, EC 2.7.7.13
   D-Mannose1-phosphate + GTP -> PPi + GDP-mannose  (cytosol)
   Genes: cul:CULC22_00562

10. D-Allose-6-Phosphate Aldose-Ketose-Isomerase, EC 5.3.1.-
   D-Allose 6-phosphate <-> Allulose 6-phosphate  (cytosol)
   Genes: cue:CULC0102_1821

11. beta-D-Fructan fructohydrolase, EC 3.2.1.80
   Levan + H2O <-> D-Fructose  (cytosol)
   Genes: marf:CJ739_2575

Genes: dat:HRM2_08670, cun:Cul210932_1509, cun:Cul210932_1412, cun:Cul210932_0590, ace:Acel_0467, lzh:D1B17_12095, cul:CULC22_00562, cun:Cul210932_1411, cuc:CULC809_00559, cun:Cul210932_0544, cun:Cul210932_0228, cue:CULC0102_1821, cul:CULC22_02095, cuc:CULC809_00926, marf:CJ739_2575

Subsystem: Fructose and mannose metabolism